Pathway: Lysine biosynthesis - Delftia sp. HK171
KEGG pathway dhk00300
Organism: Delftia sp. HK171 (Prokaryotes > Bacteria > Betaproteobacteria > Delftia)
Genes are placed on KEGG's reference pathway by orthology. The organism may not use every step.
Class: Metabolism > Amino acid metabolism

## Lysine biosynthesis, succinyl-DAP pathway, aspartate => lysine (module M00016, complete in this genome)
Step 1: L-Aspartate => 4-Phospho-L-aspartate. ATP + L-Aspartate <=> ADP + 4-Phospho-L-aspartate (R00480, EC 2.7.2.4). Catalysed by aspartate kinase: BO996_11755.
Step 2: 4-Phospho-L-aspartate => L-Aspartate 4-semialdehyde. L-Aspartate 4-semialdehyde + Orthophosphate + NADP+ <=> 4-Phospho-L-aspartate + NADPH + H+ (R02291, EC 1.2.1.11). Catalysed by aspartate-semialdehyde dehydrogenase: BO996_24195.
Step 3: L-Aspartate 4-semialdehyde => (2S,4S)-4-Hydroxy-2,3,4,5-tetrahydrodipicolinate. L-Aspartate 4-semialdehyde + Pyruvate <=> (2S,4S)-4-Hydroxy-2,3,4,5-tetrahydrodipicolinate + H2O (R10147, EC 4.3.3.7). Catalysed by 4-hydroxy-tetrahydrodipicolinate synthase: BO996_23455, BO996_24065.
Step 4: (2S,4S)-4-Hydroxy-2,3,4,5-tetrahydrodipicolinate => 2,3,4,5-Tetrahydrodipicolinate. 2,3,4,5-Tetrahydrodipicolinate + NAD+ + H2O <=> (2S,4S)-4-Hydroxy-2,3,4,5-tetrahydrodipicolinate + NADH + H+ (R04198, EC 1.17.1.8). Catalysed by 4-hydroxy-tetrahydrodipicolinate reductase: BO996_03245. Alternatively: 2,3,4,5-Tetrahydrodipicolinate + NADP+ + H2O <=> (2S,4S)-4-Hydroxy-2,3,4,5-tetrahydrodipicolinate + NADPH + H+ (R04199, EC 1.17.1.8). Catalysed by 4-hydroxy-tetrahydrodipicolinate reductase: BO996_03245.
Step 5: 2,3,4,5-Tetrahydrodipicolinate => N-Succinyl-2-L-amino-6-oxoheptanedioate. Succinyl-CoA + 2,3,4,5-Tetrahydrodipicolinate + H2O <=> CoA + N-Succinyl-2-L-amino-6-oxoheptanedioate (R04365, EC 2.3.1.117). Catalysed by 2,3,4,5-tetrahydropyridine-2,6-dicarboxylate N-succinyltransferase: BO996_16365.
Step 6: N-Succinyl-2-L-amino-6-oxoheptanedioate <=> N-Succinyl-LL-2,6-diaminoheptanedioate. N-Succinyl-LL-2,6-diaminoheptanedioate + 2-Oxoglutarate <=> N-Succinyl-2-L-amino-6-oxoheptanedioate + L-Glutamate (R04475, EC 2.6.1.17). Catalysed by acetylornithine/N-succinyldiaminopimelate aminotransferase: BO996_10145, BO996_16870; N-succinyldiaminopimelate aminotransferase: BO996_16370.
Step 7: N-Succinyl-LL-2,6-diaminoheptanedioate => LL-2,6-Diaminoheptanedioate. N-Succinyl-LL-2,6-diaminoheptanedioate + H2O <=> Succinate + LL-2,6-Diaminoheptanedioate (R02734, EC 3.5.1.18). Catalysed by succinyl-diaminopimelate desuccinylase: BO996_16355.
Step 8: LL-2,6-Diaminoheptanedioate <=> meso-2,6-Diaminoheptanedioate (R02735, EC 5.1.1.7). Catalysed by diaminopimelate epimerase: BO996_07315.
Step 9: meso-2,6-Diaminoheptanedioate => L-Lysine. meso-2,6-Diaminoheptanedioate <=> L-Lysine + CO2 (R00451, EC 4.1.1.20). Catalysed by diaminopimelate decarboxylase: BO996_08600.

## Further reactions
2-Oxoadipate <=> L-2-Aminoadipate. L-2-Aminoadipate + 2-Oxoglutarate <=> 2-Oxoadipate + L-Glutamate (R01939, EC 2.6.1.39). Catalysed by 2-aminoadipate transaminase: BO996_13060, BO996_26475.
L-2-Amino-6-oxoheptanedioate <=> meso-2,6-Diaminoheptanedioate. meso-2,6-Diaminoheptanedioate + NADP+ + H2O <=> L-2-Amino-6-oxoheptanedioate + Ammonia + NADPH + H+ (R02755, EC 1.4.1.16). Catalysed by diaminopimelate dehydrogenase: BO996_11590.
meso-2,6-Diaminoheptanedioate => UDP-N-acetylmuramoyl-L-alanyl-gamma-D-glutamyl-meso-2,6-diaminopimelate. ATP + UDP-N-acetylmuramoyl-L-alanyl-D-glutamate + meso-2,6-Diaminoheptanedioate <=> ADP + Orthophosphate + UDP-N-acetylmuramoyl-L-alanyl-gamma-D-glutamyl-meso-2,6-diaminopimelate (R02788, EC 6.3.2.13). Catalysed by UDP-N-acetylmuramoyl-L-alanyl-D-glutamate--2,6-diaminopimelate ligase: BO996_07375.
UDP-N-acetylmuramoyl-L-alanyl-gamma-D-glutamyl-meso-2,6-diaminopimelate => UDP-N-acetylmuramoyl-L-alanyl-D-glutamyl-6-carboxy-L-lysyl-D-alanyl-D-alanine. ATP + UDP-N-acetylmuramoyl-L-alanyl-gamma-D-glutamyl-meso-2,6-diaminopimelate + D-Alanyl-D-alanine <=> ADP + Orthophosphate + UDP-N-acetylmuramoyl-L-alanyl-D-glutamyl-6-carboxy-L-lysyl-D-alanyl-D-alanine (R04617, EC 6.3.2.10). Catalysed by UDP-N-acetylmuramoyl-tripeptide--D-alanyl-D-alanine ligase: BO996_07380.
L-Homoserine <=> L-Aspartate 4-semialdehyde. L-Homoserine + NAD+ <=> L-Aspartate 4-semialdehyde + NADH + H+ (R01773, EC 1.1.1.3). Catalysed by homoserine dehydrogenase: BO996_24095.
L-Homoserine <=> L-Aspartate 4-semialdehyde. L-Homoserine + NADP+ <=> L-Aspartate 4-semialdehyde + NADPH + H+ (R01775, EC 1.1.1.3). Catalysed by homoserine dehydrogenase: BO996_24095.

## Modules complete in this genome
Lysine biosynthesis, DAP dehydrogenase pathway, aspartate => lysine (M00526)
Lysine biosynthesis, succinyl-DAP pathway, aspartate => lysine (M00016)
